EMBL GEMs Prevotella bryantii B14: NAD Metabolism
Organism: Prevotella bryantii B14
6 reactions and 6 genes.
The model file names no subsystems; reactions are grouped by the subsystem or pathway that their identifiers have in BiGG, VMH, KEGG or MetaCyc, so a group may be only a fragment of its pathway.

- ATP + Deamino-NAD+ + L-Glutamine + H2O => AMP + L-Glutamate + H+ + NAD+ + Diphosphate in the cytosol. Nicotinate-mononucleotide adenylyltransferase (EC 6.3.5.1), encoded by WP_006282404.1.
- H2O + NMN => Phosphate + N Ribosylnicotinamide C11H15N2O5 in the cytosol. Nicotinamide ribonucleotide phosphohydrolase (EC 3.1.3.5), encoded by WP_006283615.1 or WP_027453344.1 or WP_036857917.1.
- Phosphate + N Ribosylnicotinamide C11H15N2O5 <=> H+ + Nicotinamide + Alpha-D-Ribose 1-phosphate in the cytosol. Purine nucleoside phosphorylase (EC 2.4.2.1), encoded by WP_006283085.1 or WP_006283693.1.
- H+ + Nicotinate + Alpha-D-Ribose 1-phosphate => Phosphate + Nicotinate D-ribonucleoside in the cytosol. Nucleotide phosphatase (EC 2.4.2.1), encoded by WP_006283693.1.
- ATP + Nicotinate D-ribonucleoside => ADP + H+ + Nicotinate D-ribonucleotide in the cytosol. Nicotinate D-ribonucleotide synthase (ATP) (EC 2.7.1.173), encoded by WP_006283615.1 or WP_027453344.1.
- H2O + Nicotinate D-ribonucleotide => Phosphate + Nicotinate D-ribonucleoside in the cytosol. 5'-nucleotidase (EC 3.1.3.5), encoded by WP_006283615.1 or WP_036857917.1.

Genes: WP_006282404.1, WP_006283615.1, WP_027453344.1, WP_036857917.1, WP_006283693.1, WP_006283085.1